One subsystem of AGORA2 Lactobacillus rhamnosus LRHMDP2, a genome-scale metabolic model of Lactobacillus rhamnosus LRHMDP2, version 2.01: 22 reactions and 19 genes.
Reactions are grouped by the subsystem they have in other AGORA2 strains.

reaction | equation | compartment | EC | gene rule | PMID
Carbamoyl-Phosphate Synthase (Glutamine-Hydrolysing) | 2 ATP + L-glutamine + H2O + Bicarbonate → 2 ADP + Carbamoyl phosphate + L-glutamate + 2 H+ + phosphate | cytoplasm | 6.3.5.5 | 1203258.5.2442_1.peg or 1203258.5.2443_4.peg | -
aspartate carbamoyltransferase | L-aspartate + Carbamoyl phosphate → N-Carbamoyl-L-aspartate + H+ + phosphate | cytoplasm | 2.1.3.2 | 1203258.5.2445_5.peg | -
Dihydroorotase | (S)-dihydroorotate + H2O ⇌ N-Carbamoyl-L-aspartate + H+ | cytoplasm | 3.5.2.3 | 1203258.5.2444_6.peg | -
CTP Synthase (Glutamine) | ATP + L-glutamine + H2O + UTP → ADP + CTP + L-glutamate + 2 H+ + phosphate | cytoplasm | 6.3.4.2 | 1203258.5.2182_19.peg | -
Fumarate dependent DHORD | (S)-dihydroorotate + Fumarate → Orotate + Succinate | cytoplasm | 1.3.98.1 | 1203258.5.2441_9.peg or 1203258.5.972_9.peg | -
Orotidine-5-phosphate pyrophosphate phosphoribosyltransferase | Orotate + 5-Phospho-alpha-D-ribose 1-diphosphate → Orotidine 5-phosphate + Diphosphate | cytoplasm | 2.4.2.10 | 1203258.5.2439_13.peg | -
Orotidine-5-Phosphate Decarboxylase | H+ + Orotidine 5-phosphate → CO2 + UMP | cytoplasm | 4.1.1.23 | 1203258.5.2440_14.peg | -
Uridine Kinase (ATP:Uridine) | ATP + Uridine → ADP + H+ + UMP | cytoplasm | 2.7.1.213, 2.7.1.48 | LRHMDP2_RS09070 or WP_005715507.1 or WP_005717254.1 | -
cytidine kinase (dCTP:Cytidine) | Cytidine + dCTP → CMP + dCDP + H+ | cytoplasm | 2.7.1.48 | LRHMDP2_RS09070 | -
cytidine kinase (dUTP:Cytidine) | Cytidine + dUTP → CMP + dUDP + H+ | cytoplasm | 2.7.1.48 | LRHMDP2_RS09070 | -
cytidine kinase (dATP:Cytidine) | Cytidine + dATP → CMP + dADP + H+ | cytoplasm | 2.7.1.48 | LRHMDP2_RS09070 | -
cytidine kinase (dGTP:Cytidine) | Cytidine + dGTP → CMP + dGDP + H+ | cytoplasm | 2.7.1.48 | LRHMDP2_RS09070 | -
cytidine kinase (dTTP:Cytidine) | Cytidine + dTTP → CMP + dTDP + H+ | cytoplasm | 2.7.1.48 | LRHMDP2_RS09070 | -
uridine kinase (GTP:Uridine) | GTP + Uridine → GDP + H+ + UMP | cytoplasm | 2.7.1.48 | LRHMDP2_RS09070 or WP_005717254.1 or WP_005715507.1 | -
uridine kinase (ITP:Uridine) | ITP(3-) + Uridine → H+ + IDP(3-) + UMP | cytoplasm | 2.7.1.48 | LRHMDP2_RS09070 or WP_005715507.1 or WP_005717254.1 | -
uridine kinase (UTP:Uridine) | Uridine + UTP → H+ + UDP + UMP | cytoplasm | 2.7.1.48 | LRHMDP2_RS09070 | -
uridine kinase (dCTP:Uridine) | dCTP + Uridine → dCDP + H+ + UMP | cytoplasm | 2.7.1.48 | LRHMDP2_RS09070 | -
uridine kinase (dUTP:Uridine) | dUTP + Uridine → dUDP + H+ + UMP | cytoplasm | 2.7.1.48 | LRHMDP2_RS09070 | -
uridine kinase (dATP:Uridine) | dATP + Uridine → dADP + H+ + UMP | cytoplasm | 2.7.1.48 | LRHMDP2_RS09070 | -
uridine kinase (dGTP:Uridine) | dGTP + Uridine → dGDP + H+ + UMP | cytoplasm | 2.7.1.48 | LRHMDP2_RS09070 | -
uridine kinase (dTTP:Uridine) | dTTP + Uridine → dTDP + H+ + UMP | cytoplasm | 2.7.1.48 | LRHMDP2_RS09070 | -
yUMP synthetase | alpha-D-Ribose 5-phosphate + uracil ⇌ H2O + Pseudouridine 5-phosphate | cytoplasm | 4.2.1.70 | (LRHMDP2_RS09555 and LRHMDP2_RS03795) or (unknown gene and (LRHMDP2_RS02215 or WP_005716985.1) and LRHMDP2_RS08480 and unknown gene and (LRHMDP2_RS01915 or WP_005717000.1) and unknown gene) | -

Subsystem: Pyrimidine synthesis